Protein assembly in Homo sapiens
Subsystem of MALME_3M (SysBioChalmers/EnzymeConstrained_humanModels), a genome-scale metabolic model of Homo sapiens. It holds 4 reactions and 1 gene.

1. HMR_5156
   261 ATP + 3 glycyl-tRNA(gly) + 348 H2O + 3 L-alanyl-tRNA(ala) + L-arginyl-tRNA(arg) + L-asparaginyl-tRNA(asn) + 13 L-aspartyl-tRNA(asp) + L-cysteinyl-tRNA(cys) + 3 L-glutaminyl-tRNA(gln) + 9 L-glutamyl-tRNA(glu) + L-histidyl-tRNA(his) + 8 L-isoleucyl-tRNA(ile) + 10 L-leucyl-tRNA(leu) + 7 L-lysyl-tRNA(lys) + 5 L-methionyl-tRNA(met) + 3 L-phenylalanyl-tRNA(phe) + 5 L-prolyl-tRNA(pro) + 3 L-seryl-tRNA(ser) + L-threonyl-tRNA(thr) + 4 L-tyrosyl-tRNA(tyr) + 6 L-valyl-tRNA(val) → 261 ADP + mitoApo-[ACP] + 261 Pi + 3 tRNA(ala) + tRNA(arg) + tRNA(asn) + 13 tRNA(asp) + tRNA(cys) + 3 tRNA(gln) + 9 tRNA(glu) + 3 tRNA(gly) + tRNA(his) + 8 tRNA(ile) + 10 tRNA(leu) + 7 tRNA(lys) + 5 tRNA(met) + 3 tRNA(phe) + 5 tRNA(pro) + 3 tRNA(ser) + tRNA(thr) + 4 tRNA(tyr) + 6 tRNA(val)  (cytosol)

2. HMR_5166, EC 3.4.24.19
   801 ATP + 11 glycyl-tRNA(gly) + 1068 H2O + 23 L-alanyl-tRNA(ala) + 17 L-arginyl-tRNA(arg) + 5 L-asparaginyl-tRNA(asn) + 16 L-aspartyl-tRNA(asp) + 19 L-glutaminyl-tRNA(gln) + 30 L-glutamyl-tRNA(glu) + 6 L-histidyl-tRNA(his) + 41 L-leucyl-tRNA(leu) + 22 L-lysyl-tRNA(lys) + 4 L-methionyl-tRNA(met) + 8 L-phenylalanyl-tRNA(phe) + 10 L-prolyl-tRNA(pro) + 16 L-seryl-tRNA(ser) + 12 L-threonyl-tRNA(thr) + 5 L-tryptophanyl-tRNA(trp) + 7 L-tyrosyl-tRNA(tyr) + 15 L-valyl-tRNA(val) → 801 ADP + apoA1 + 801 Pi + 23 tRNA(ala) + 17 tRNA(arg) + 5 tRNA(asn) + 16 tRNA(asp) + 19 tRNA(gln) + 30 tRNA(glu) + 11 tRNA(gly) + 6 tRNA(his) + 41 tRNA(leu) + 22 tRNA(lys) + 4 tRNA(met) + 8 tRNA(phe) + 10 tRNA(pro) + 16 tRNA(ser) + 12 tRNA(thr) + 5 tRNA(trp) + 7 tRNA(tyr) + 15 tRNA(val)  (cytosol)
   Genes: BMP1

3. HMR_5171
   975 ATP + 28 glycyl-tRNA(gly) + 1300 H2O + 38 L-alanyl-tRNA(ala) + 23 L-arginyl-tRNA(arg) + 5 L-asparaginyl-tRNA(asn) + 14 L-aspartyl-tRNA(asp) + 6 L-cysteinyl-tRNA(cys) + 7 L-glutaminyl-tRNA(gln) + 15 L-glutamyl-tRNA(glu) + 10 L-histidyl-tRNA(his) + 6 L-isoleucyl-tRNA(ile) + 37 L-leucyl-tRNA(leu) + 14 L-lysyl-tRNA(lys) + 14 L-methionyl-tRNA(met) + 10 L-phenylalanyl-tRNA(phe) + 26 L-prolyl-tRNA(pro) + 25 L-seryl-tRNA(ser) + 10 L-threonyl-tRNA(thr) + 3 L-tryptophanyl-tRNA(trp) + 14 L-tyrosyl-tRNA(tyr) + 20 L-valyl-tRNA(val) → 975 ADP + apocytochrome-C + 975 Pi + 38 tRNA(ala) + 23 tRNA(arg) + 5 tRNA(asn) + 14 tRNA(asp) + 6 tRNA(cys) + 7 tRNA(gln) + 15 tRNA(glu) + 28 tRNA(gly) + 10 tRNA(his) + 6 tRNA(ile) + 37 tRNA(leu) + 14 tRNA(lys) + 14 tRNA(met) + 10 tRNA(phe) + 26 tRNA(pro) + 25 tRNA(ser) + 10 tRNA(thr) + 3 tRNA(trp) + 14 tRNA(tyr) + 20 tRNA(val)  (cytosol)

4. DM_PROTEIN
   [protein] [cytosol] → [protein] [boundary] Closed in the default model.